One subsystem of filtered-Reactions.tbl (DriesClose/Validation-PaRMMoSaHN), a genome-scale metabolic model of an organism or community that the file does not name: 12 reactions and 1 gene.

reaction | equation | compartment | EC | gene rule | PMID
L-cysteinylglycine dipeptidase | H2O + Cys-Gly -> L-Cysteine + Glycine | cytosol | 3.4.13.18 | BPNJPA_08265 | -
Nalpha-(beta-alanyl)-L-histidine hydrolase | H2O + Carnosine <-> beta-Alanine + L-Histidine | cytosol | 3.4.13.18 | BPNJPA_08265 | -
alpha-Aminobutyryl histidine hydrolase | H2O + Homocarnosine <-> L-Histidine + GABA | cytosol | 3.4.13.18 | BPNJPA_08265 | -
L-alanyl-gamma-L-glutamate peptidase | H2O + L-alanine-L-glutamate <-> L-Glutamate + L-Alanine | cytosol | 3.4.13.18 | BPNJPA_08265 | -
aminopeptidase | H2O + ala-L-asp-L -> L-Aspartate + L-Alanine | cytosol | 3.4.13.18 | BPNJPA_08265 | -
aminopeptidase | H2O + Gly-Met -> L-Methionine + Glycine | cytosol | 3.4.13.18 | BPNJPA_08265 | -
aminopeptidase | H2O + gly-asp-L -> L-Aspartate + Glycine | cytosol | 3.4.13.18 | BPNJPA_08265 | -
aminopeptidase | H2O + Ala-Gln -> L-Glutamine + L-Alanine | cytosol | 3.4.13.18 | BPNJPA_08265 | -
aminopeptidase | H2O + L-alanylglycine -> L-Alanine + Glycine | cytosol | 3.4.13.18 | BPNJPA_08265 | -
aminopeptidase | H2O + Ala-His -> L-Alanine + L-Histidine | cytosol | 3.4.13.18 | BPNJPA_08265 | -
aminopeptidase | H2O + Ala-Leu -> L-Alanine + L-Leucine | cytosol | 3.4.13.18 | BPNJPA_08265 | -
aminopeptidase | H2O + Gly-Gln -> L-Glutamine + Glycine | cytosol | 3.4.13.18 | BPNJPA_08265 | -

Subsystem: glutathione degradation (DUG pathway-yeast)